A KEGG organism pathway
Organism: Alpha proteobacterium HIMB59 (Prokaryotes > Bacteria > Alphaproteobacteria > unclassified Pelagibacteraceae)
Genes are placed on KEGG's reference pathway by orthology. The organism may not use every step.

## Reaction sequence 1
1. Tetrahydrofolate <=> 5,10-Methylenetetrahydrofolate. 5,10-Methylenetetrahydrofolate + Glycine + H2O <=> Tetrahydrofolate + L-Serine (R00945, EC 2.1.2.1). Catalysed by glycine hydroxymethyltransferase: HIMB59_00014110.
2. 5,10-Methylenetetrahydrofolate <=> 5,10-Methenyltetrahydrofolate. 5,10-Methylenetetrahydrofolate + NADP+ <=> 5,10-Methenyltetrahydrofolate + NADPH (R01220, EC 1.5.1.5). Catalysed by methylenetetrahydrofolate dehydrogenase (NADP+) / methenyltetrahydrofolate cyclohydrolase: HIMB59_00003250.
3. 5,10-Methenyltetrahydrofolate <=> 10-Formyltetrahydrofolate. 5,10-Methenyltetrahydrofolate + H2O <=> 10-Formyltetrahydrofolate + H+ (R01655, EC 3.5.4.9). Catalysed by methylenetetrahydrofolate dehydrogenase (NADP+) / methenyltetrahydrofolate cyclohydrolase: HIMB59_00003250.
4. 10-Formyltetrahydrofolate <=> Tetrahydrofolate. Tetrahydrofolate + Formate + ATP <=> ADP + Orthophosphate + 10-Formyltetrahydrofolate (R00943, EC 6.3.4.3). Catalysed by formate--tetrahydrofolate ligase: HIMB59_00000930.

## Reaction sequence 2 (genes listed for only part of it)
1. L-Methionine => S-Adenosyl-L-methionine. Orthophosphate + Diphosphate + S-Adenosyl-L-methionine <=> ATP + L-Methionine + H2O (R00177, EC 2.5.1.6). Catalysed by S-adenosylmethionine synthetase: HIMB59_00005050.
2. S-Adenosyl-L-methionine => S-Adenosyl-L-homocysteine. Reaction R04858. No gene is listed for this step.
3. S-Adenosyl-L-homocysteine => L-Homocysteine. S-Adenosyl-L-homocysteine + H2O <=> Adenosine + L-Homocysteine (R00192, EC 3.13.2.1). Catalysed by adenosylhomocysteinase: HIMB59_00005040.
4. L-Serine + L-Homocysteine => L-Cystathionine. Reaction R01290. No gene is listed for this step.

## Further reactions
Betaine => N,N-Dimethylglycine. Betaine + L-Homocysteine <=> N,N-Dimethylglycine + L-Methionine (R02821, EC 2.1.1.5). Catalysed by betaine-homocysteine S-methyltransferase: HIMB59_00001060, HIMB59_00005120, HIMB59_00005130.
L-Cystathionine => L-Cysteine. L-Cystathionine + H2O <=> L-Cysteine + Ammonia + 2-Oxobutanoate (R01001, EC 4.4.1.1). Catalysed by cystathionine gamma-lyase: HIMB59_00004050.
Choline => Betaine aldehyde. Choline + Acceptor <=> Betaine aldehyde + Reduced acceptor (R01025, EC 1.1.99.1). Catalysed by choline dehydrogenase: HIMB59_00013540.
Tetrahydrofolate + N,N-Dimethylglycine => 5,10-Methylenetetrahydrofolate + Sarcosine. N,N-Dimethylglycine + Tetrahydrofolate + Oxygen <=> Sarcosine + 5,10-Methylenetetrahydrofolate + Hydrogen peroxide (R01564, EC 1.5.3.10). Catalysed by dimethylglycine oxidase: HIMB59_00006330.
5,10-Methylenetetrahydrofolate <=> Tetrahydrofolate. 5,10-Methylenetetrahydrofolate + dUMP + NADPH + H+ <=> Tetrahydrofolate + dTMP + NADP+ (R06613, EC 2.1.1.148). Catalysed by thymidylate synthase (FAD): HIMB59_00008610.
5,10-Methylenetetrahydrofolate => 5-Methyltetrahydrofolate. 5-Methyltetrahydrofolate + NAD+ <=> 5,10-Methylenetetrahydrofolate + NADH + H+ (R07168, EC 1.5.1.54). Catalysed by methylenetetrahydrofolate reductase (NADH): HIMB59_00006320.
Folinic acid => 5,10-Methenyltetrahydrofolate. ATP + Folinic acid + H+ <=> ADP + Orthophosphate + 5,10-Methenyltetrahydrofolate (R02301, EC 6.3.3.2). Catalysed by 5-formyltetrahydrofolate cyclo-ligase: HIMB59_00000440.
5,10-Methenyltetrahydrofolate => Tetrahydrofolate. 5'-Phosphoribosylglycinamide + 5,10-Methenyltetrahydrofolate + H2O <=> 5'-Phosphoribosyl-N-formylglycinamide + Tetrahydrofolate (R04326, EC 2.1.2.2). Catalysed by phosphoribosylglycinamide formyltransferase 1: HIMB59_00014340.
10-Formyltetrahydrofolate <=> Tetrahydrofolate. 10-Formyltetrahydrofolate + 5'-Phosphoribosylglycinamide <=> Tetrahydrofolate + 5'-Phosphoribosyl-N-formylglycinamide (R04325, EC 2.1.2.2). Catalysed by phosphoribosylglycinamide formyltransferase 1: HIMB59_00014340.
10-Formyltetrahydrofolate <=> Tetrahydrofolate. 10-Formyltetrahydrofolate + 1-(5'-Phosphoribosyl)-5-amino-4-imidazolecarboxamide <=> Tetrahydrofolate + 1-(5'-Phosphoribosyl)-5-formamido-4-imidazolecarboxamide (R04560, EC 2.1.2.3). Catalysed by phosphoribosylaminoimidazolecarboxamide formyltransferase / IMP cyclohydrolase: HIMB59_00003440.

## Other genes on the map
HIMB59_00012260: dihydrolipoyl dehydrogenase [K00382; EC 1.8.1.4]

This pathway is One carbon pool by folate - Alpha proteobacterium HIMB59.
KEGG pathway apc00670
Class: Metabolism > Metabolism of cofactors and vitamins

## Modules complete in this genome
C1-unit interconversion, prokaryotes (M00140)
